Phosphatidylethanolamine Biosynthesis PE(18:3(6Z,9Z,12Z)/22:1(13Z)) (SMP0071776, PW072792)

Organism: Arabidopsis thaliana
Category: Metabolite Pathway / Metabolic

Description
Phosphatidylethanolamines (PE) are a class of phospholipids that incorporate a phosphoric acid headgroup into a diacylglycerol backbone. They are the second most abundant phospholipid in eukaryotic cell membranes, and contrary to phosphatidylcholine, it is concentrated with phosphatidylserine in the cell membrane's inner leaflet. In Arabidopsis thaliana, there exist two phosphatidylethanolamine biosynthesis pathways. The first pathway consists of mainly enzymes localized to either the cytosol or the cell membrane. Cell membrane-localized enzymes in this pathway are not drawn as such for clarity. Instead, they are indicated with a dark green colour and appear to be free floating in the cytosol. This first pathway begins with serine decarboxylase catalyzing the biosynthesis of ethanolamine from serine. It requires pyridoxal 5'-phosphate as a cofactor. Next, choline/ethanolamine kinase, localized to the cell membrane, catalyzes the conversion of ethanolamine to phosphoethanolamine. Then ethanolamine-phosphate cytidylyltransferase, localized to the mitochondria outer membrane, catalyzes the conversion of phosphoethanolamine to CDP-ethanolamine. Last, choline/ethanolaminephosphotransferase, localized to the cell membrane, catalyzes phosphatidylethanolamine CDP-ethanolamine, respectively. The second pathway consists of mainly enzymes localized to the endoplasmic reticulum membrane (also depicted in dark green in the image. Beginning in the cytosol, glycerol-3-phosphate dehydrogenase [NAD(+)] catalyzes the interconversion of glycerone phosphate (from glycolysis) and glycerol 3-phosphate. After glycerol 3-phosphate enters the endoplasmic reticulum, glycerol-3-phosphate acyltransferase esterifies the acyl-group from acyl-CoA to the sn-1 position of glycerol-3-phosphate. Third, 1-acyl-sn-glycerol-3-phosphate acyltransferase 2 catalyzes the conversion of lysophosphatidic acid (LPA or 1-acyl-sn-glycerol 3-phosphate) into phosphatidic acid (PA or 1,2-diacyl-sn-glycerol 3-phosphate) by incorporating an acyl moiety at the 2nd position. Fourth, phosphatidate cytidylyltransferase catalyzes the conversion of a 1,2-diacyl-sn-glycerol 3-phosphate into a CDP-diacylglycerol. It requires a magnesium ion as a cofactor. Fifth, CDP-diacylglycerol--serine O-phosphatidyltransferase catalyzes the synthesis of phosphatidylserine from L-serine and a CDP-diacylglycerol. Last, phosphatidylserine decarboxylase catalyzes the formation of phosphatidylethanolamine from phosphatidylserine. It requires pyruvate as a cofactor.

Reactions and transport
1. Hydrogen Ion + L-Serine => Ethanolamine + Carbon dioxide; enzyme: serine decarboxylase (EMB1075); EC 4.1.1.-
2. Ethanolamine + Adenosine triphosphate => Adenosine diphosphate + Hydrogen Ion + O-Phosphoethanolamine; enzyme: choline/ethanolamine kinase (CK1); EC 2.7.1.82
3. Cytidine triphosphate + O-Phosphoethanolamine => CDP-Ethanolamine + Pyrophosphate; enzyme: ethanolamine-phosphate cytidylyltransferase (PECT1); EC 2.7.7.14
4. NADH + Dihydroxyacetone phosphate + Hydrogen Ion <=> NAD + Glycerol 3-phosphate; enzyme: glycerol-3-phosphate dehydrogenase [NAD(+)] (GPDHC1); EC 1.1.1.8
5. Transport: Glycerol 3-phosphate [Cytosol] => Glycerol 3-phosphate [Endoplasmic Reticulum]
6. gamma-Linolenoyl-CoA + Glycerol 3-phosphate => Coenzyme A + LPA(18:3(6Z,9Z,12Z)/0:0); enzyme: glycerol-3-phosphate acyltransferase 1 (GPAT1)
7. LPA(18:3(6Z,9Z,12Z)/0:0) + Erucoyl-CoA => Coenzyme A + PA(18:3(6Z,9Z,12Z)/22:1(13Z)); enzyme: 1-acyl-sn-glycerol-3-phosphate acyltransferase 2 (LPAT2)
8. Cytidine triphosphate + PA(18:3(6Z,9Z,12Z)/22:1(13Z)) => CDP-DG(18:3(6Z,9Z,12Z)/22:1(13Z)) + Pyrophosphate; enzyme: phosphatidate cytidylyltransferase 1 (CDS1)
9. L-Serine + CDP-DG(18:3(6Z,9Z,12Z)/22:1(13Z)) => Cytidine monophosphate + PS(18:3(6Z,9Z,12Z)/22:1(13Z)); enzyme: CDP-diacylglycerol--serine O-phosphatidyltransferase (PSS1)
10. PS(18:3(6Z,9Z,12Z)/22:1(13Z)) => PE(18:3(6Z,9Z,12Z)/22:1(13Z)) + Carbon dioxide; enzyme: phosphatidylserine decarboxylase proenzyme 3 (PSD3)
11. Transport: PE(18:3(6Z,9Z,12Z)/22:1(13Z)) [Endoplasmic Reticulum] => PE(18:3(6Z,9Z,12Z)/22:1(13Z)) [Cytosol]
12. Water + PE(18:3(6Z,9Z,12Z)/22:1(13Z)) => DG(18:3(6Z,9Z,12Z)/22:1(13Z)/0:0) + O-Phosphoethanolamine; enzyme: non-specific phospholipase C4 (NPC4)
13. CDP-Ethanolamine + DG(18:3(6Z,9Z,12Z)/22:1(13Z)/0:0) => Cytidine monophosphate + PE(18:3(6Z,9Z,12Z)/22:1(13Z)); enzyme: choline/ethanolaminephosphotransferase 1 (AAPT1)
14. Water + PE(18:3(6Z,9Z,12Z)/22:1(13Z)) => Ethanolamine + PA(18:3(6Z,9Z,12Z)/22:1(13Z)); enzyme: phospholipase D alpha (PLDALPHA1)

Linked pathways
Phosphatidylcholine Biosynthesis via O-Phosphoethanolamine; Glycolysis via Dihydroxyacetone phosphate

Proteins
choline/ethanolamine kinase (CK1, Q9M9H6); serine decarboxylase (EMB1075, Q9MA74); phospholipase D alpha (PLDALPHA1, Q38882); phosphatidylserine decarboxylase proenzyme 3 (PSD3, A4GNA8); non-specific phospholipase C4 (NPC4, Q9SRQ7); choline/ethanolaminephosphotransferase 1 (AAPT1, O82567); ethanolamine-phosphate cytidylyltransferase (PECT1, Q9ZVI9); CDP-diacylglycerol--serine O-phosphatidyltransferase (PSS1, F4HXY7); 1-acyl-sn-glycerol-3-phosphate acyltransferase 2 (LPAT2, Q8LG50); phosphatidate cytidylyltransferase 1 (CDS1, O04928); glycerol-3-phosphate dehydrogenase [NAD(+)] (GPDHC1, O22216); glycerol-3-phosphate acyltransferase 1 (GPAT1, Q9SHJ5)

Metabolites
Adenosine diphosphate; Adenosine triphosphate; CDP-DG(18:3(6Z,9Z,12Z)/22:1(13Z)); CDP-Ethanolamine; Carbon dioxide; Coenzyme A; Cytidine monophosphate; Cytidine triphosphate; DG(18:3(6Z,9Z,12Z)/22:1(13Z)/0:0); Dihydroxyacetone phosphate; Erucoyl-CoA; Ethanolamine; Glycerol 3-phosphate; Hydrogen Ion; L-Serine; LPA(18:3(6Z,9Z,12Z)/0:0); NAD; NADH; O-Phosphoethanolamine; PA(18:3(6Z,9Z,12Z)/22:1(13Z)); PE(18:3(6Z,9Z,12Z)/22:1(13Z)); PS(18:3(6Z,9Z,12Z)/22:1(13Z)); Pyrophosphate; Water; gamma-Linolenoyl-CoA

References
PMID 21554450, PMID 15772283, PMID 22791820, PMID 23995083, PMID 15147879, PMID 11130712, PMID 27862469, PMID 14593172